Lactobacillus crispatus strain PSS7772C (Tjmoutinho/Lactobacillus): Terpenoid backbone biosynthesis
Organism: Lactobacillus crispatus
9 reactions and 8 genes.
The model file names no subsystems; reactions are grouped by the subsystem or pathway that their identifiers have in BiGG, VMH, KEGG or MetaCyc, so a group may be only a fragment of its pathway.

1. ATP:(R)-mevalonate 5-phosphotransferase, EC 2.7.1.36
   ATP + Mevalonic acid <=> ADP + H+ + 5-phosphomevalonate  (cytosol)
   Genes: 47770__SBML_DOT$SBML_DOT__peg_._1057 or 47770__SBML_DOT$SBML_DOT__peg_._1122

2. ATP:(R)-5-phosphomevalonate phosphotransferase, EC 2.7.4.2
   ATP + H+ + 5-phosphomevalonate <=> ADP + 5-diphosphomevalonate  (cytosol)
   Genes: 47770__SBML_DOT$SBML_DOT__peg_._1055

3. ATP:(R)-5-diphosphomevalonate carboxy-lyase (adding ATP; isopentenyl-diphosphate-forming), EC 4.1.1.33
   ATP + 5-diphosphomevalonate => ADP + Phosphate + CO2 + Isopentenyldiphosphate  (cytosol)
   Genes: 47770__SBML_DOT$SBML_DOT__peg_._1056

4. Isopentenyl-diphosphate delta3-delta2-isomerase, EC 5.3.3.2
   Isopentenyldiphosphate <=> DMAPP  (cytosol)
   Genes: 47770__SBML_DOT$SBML_DOT__peg_._1054

5. Dimethylallyl-diphosphate:isopentenyl-diphosphate, EC 2.5.1.1
   Isopentenyldiphosphate + DMAPP => PPi + H+ + Geranyldiphosphate  (cytosol)
   Genes: 47770__SBML_DOT$SBML_DOT__peg_._1398

6. Geranyl-diphosphate:isopentenyl-diphosphate geranyltrans-transferase, EC 2.5.1.10
   Isopentenyldiphosphate + Geranyldiphosphate => PPi + H+ + Farnesyldiphosphate  (cytosol)
   Genes: 47770__SBML_DOT$SBML_DOT__peg_._1398 or 47770__SBML_DOT$SBML_DOT__peg_._1398

7. Undecaprenyl diphosphate synthase, EC 2.5.1.31
   8 Isopentenyldiphosphate + Farnesyldiphosphate <=> 8 PPi + 8 H+ + Bactoprenyl diphosphate  (cytosol)
   Genes: 47770__SBML_DOT$SBML_DOT__peg_._930

8. (2E,6E)-farnesyl-diphosphate:isopentenyl-diphosphate farnesyltranstransferase (adding 3 isopentenyl units), EC 2.5.1.83
   3 Isopentenyldiphosphate + Farnesyldiphosphate => 3 PPi + 3 H+ + all-trans-Hexaprenyl diphosphate  (cytosol)

9. (R)-Mevalonate:NAD+ oxidoreductase (CoA-acetylating), EC 1.1.1.88
   2 NAD + CoA + Mevalonic acid <=> 2 NADH + 2 H+ + HMG-CoA  (cytosol)
   Genes: 47770__SBML_DOT$SBML_DOT__peg_._160